Pathway: Nicotinate and nicotinamide metabolism - Peribacillus sp. S4
KEGG pathway pers00760
Organism: Peribacillus sp. S4 (Prokaryotes > Bacteria > Bacilli > Peribacillus)
Derived from the reference map by orthology, which does not show that the pathway is active here.
Only part of this genome's gene assignments is listed here.
Class: Metabolism > Metabolism of cofactors and vitamins

NAD biosynthesis, aspartate => quinolinate => NAD (module M00115, partly present):
1. L-Aspartate => Iminoaspartate. L-Aspartate + Oxygen <=> Iminoaspartate + Hydrogen peroxide (R00481, EC 1.4.3.16). Catalysed by L-aspartate oxidase: nadB (ACJ9PY_18595).
2. Iminoaspartate => Quinolinate. Quinolinate + 2 H2O + Orthophosphate <=> Iminoaspartate + Glycerone phosphate (R04292, EC 2.5.1.72). Catalysed by quinolinate synthase: nadA (ACJ9PY_18585).
3. Quinolinate => Nicotinate D-ribonucleotide. Nicotinate D-ribonucleotide + Diphosphate + CO2 <=> Quinolinate + 5-Phospho-alpha-D-ribose 1-diphosphate (R03348, EC 2.4.2.19). Catalysed by nicotinate-nucleotide pyrophosphorylase (carboxylating): nadC (ACJ9PY_18590).
4. Nicotinate D-ribonucleotide <=> Deamino-NAD+. Reaction R03005.
5. Deamino-NAD+ => NAD+. ATP + Deamino-NAD+ + Ammonia <=> AMP + Diphosphate + NAD+ (R00189, EC 6.3.1.5). Catalysed by NAD+ synthase: nadE (ACJ9PY_11960).

Further reactions:
Nicotinate D-ribonucleotide => Nicotinate D-ribonucleoside. Nicotinate D-ribonucleotide + H2O <=> Nicotinate D-ribonucleoside + Orthophosphate (R03346, EC 3.1.3.5). Catalysed by 5'-nucleotidase: ACJ9PY_10355.
Nicotinate D-ribonucleoside <=> Nicotinate. Nicotinate D-ribonucleoside + Orthophosphate <=> Nicotinate + alpha-D-Ribose 1-phosphate + H+ (R02295, EC 2.4.2.1). Catalysed by purine-nucleoside phosphorylase: deoD (ACJ9PY_15020).
Nicotinamide D-ribonucleotide => Nicotinamide-beta-riboside. Nicotinamide D-ribonucleotide + H2O <=> Nicotinamide-beta-riboside + Orthophosphate (R02323, EC 3.1.3.5). Catalysed by 5'-nucleotidase: ACJ9PY_10355.
Nicotinamide-beta-riboside <=> Nicotinamide. Nicotinamide-beta-riboside + Orthophosphate <=> Nicotinamide + alpha-D-Ribose 1-phosphate (R02294, EC 2.4.2.1). Catalysed by purine-nucleoside phosphorylase: deoD.
